Dyadobacter_sp_SG02 (AuReMe/HoloInteract): Ac/N-end rule pathway
Organism: Dyadobacter sp. SG02
6 reactions and 2 genes.

reaction | equation | compartment | EC | gene rule | PMID
type I methionyl aminopeptidase | an N-terminal-L-methionyl-L-alanyl-[protein] + H2O => an N-terminal L-alanyl-[protein] + L-methionine | cytosol | - | (BMW93_RS25270) or (BMW93_RS19380) | -
type I methionyl aminopeptidase | an N-terminal-L-methionyl-L-cysteinyl-[protein] + H2O => an N-terminal L-cysteinyl-[protein] + L-methionine | cytosol | - | (BMW93_RS25270) or (BMW93_RS19380) | -
type I methionyl aminopeptidase | an N-terminal-L-methionyl-glycyl-[protein] + H2O => an N-terminal glycyl-[protein] + L-methionine | cytosol | - | (BMW93_RS25270) or (BMW93_RS19380) | -
type I methionyl aminopeptidase | an N-terminal-L-methionyl-L-seryl-[protein] + H2O => an N-terminal L-seryl-[protein] + L-methionine | cytosol | - | (BMW93_RS25270) or (BMW93_RS19380) | -
type I methionyl aminopeptidase | an N-terminal-L-methionyl-L-threonyl-[protein] + H2O => an N-terminal L-threonyl-[protein] + L-methionine | cytosol | - | (BMW93_RS25270) or (BMW93_RS19380) | -
type I methionyl aminopeptidase | an N-terminal-L-methionyl-L-valyl-[protein] + H2O => an N-terminal L-valyl-[protein] + L-methionine | cytosol | - | (BMW93_RS25270) or (BMW93_RS19380) | -